SRR9274903.asm1 (Gibbons-Lab/2021_microbiome_course_data): Other Amino Acid Metabolism
Organism: an organism or community that the file does not name
3 reactions and 2 genes.
The model file names no subsystems; reactions are grouped by the subsystem or pathway that their identifiers have in BiGG, VMH, KEGG or MetaCyc, so a group may be only a fragment of its pathway.

reaction | equation | compartment | EC | gene rule | PMID
Amidase | Acetamide + H2O → Acetate + Ammonium | cytosol | 3.5.1.4 | k141_462_42 | -
Choline dehydrogenase | Choline + Nicotinamide adenine dinucleotide → Betaine aldehyde + H+ + Nicotinamide adenine dinucleotide - reduced | cytosol | 1.1.1.1 | k141_802_81 | -
NH4OH dissociation | H+ + Ammonium hydroxide ⇌ H2O + Ammonium | cytosol | - | - | -

Genes: k141_462_42, k141_802_81